Fumigaclavine biosynthesis, chanoclavine-I aldehyde => fumigaclavine C in an organism or community that the file does not name
Subsystem of kegg_model (ArnaudBelcour/kegg2bipartitegraph), a genome-scale metabolic model of an organism or community that the file does not name. It holds 6 reactions and 4 genes.

- Dihydrochanoclavine-I aldehyde + H+ => 6,8-Dimethyl-6,7-didehydroergoline + H2O in the cytosol. R12091, no gene assigned.
- Festuclavine => Fumigaclavine B in the cytosol. R12093, no gene assigned.
- Acetyl-CoA + Fumigaclavine B => CoA + Fumigaclavine A in the cytosol. acetyl-CoA:fumigaclavine B O-acetyltransferase, encoded by K19184.
- Fumigaclavine A + Dimethylallyl diphosphate => Fumigaclavine C + Diphosphate in the cytosol. dimethylallyl-diphosphate:fumigaclavine A dimethylallyltransferase, encoded by K14135.
- Dihydrochanoclavine-I aldehyde + NADP+ => Chanoclavine-I aldehyde + NADPH + H+ in the cytosol. chanoclavine-I aldehyde:NAD+ oxidoreductase, encoded by K19182.
- Festuclavine + NAD+ => 6,8-Dimethyl-6,7-didehydroergoline + NADH + H+ in the cytosol. festuclavine:NAD+ oxidoreductase, encoded by K19183.